L_lactis_310 (DriesClose/Validation-PaRMMoSaHN): streptomycin biosynthesis
Organism: an organism or community that the file does not name
5 reactions and 1 gene.

1. alpha-D-Glucose 1-phosphate 1,6-phosphomutase (rxn00704_c0), EC 5.4.2.2, 2.7.5.1
   Glucose-1-phosphate <-> D-glucose-6-phosphate  (cytosol)

2. D-Ribose 1,5-phosphomutase (rxn00778_c0), EC 5.4.2.7, 2.7.5.6
   Ribose 1-phosphate <-> ribose-5-phosphate  (cytosol)
   Genes: MAHDIM_05740

3. alpha-D-Hexose 1-phosphate 1,6-phosphomutase (rxn02379_c0), EC 5.4.2.2, 2.7.5.1
   alpha-D-Hexose 1-phosphate <-> alpha-D-Hexose 6-phosphate  (cytosol)

4. alpha-D-glucose 1,6-phosphomutase (rxn12204_c0), EC 5.4.2.2, 2.7.5.1
   Glucose-1-phosphate <-> beta-D-Glucose 6-phosphate  (cytosol)

5. D-Ribose 1,5-phosphomutase (rxn15115_c0), EC 5.4.2.7, 2.7.5.6
   Ribose 1-phosphate <-> alpha-D-Ribose 5-phosphate  (cytosol)
   Genes: MAHDIM_05740